1232452.0 (lanl/friendlyNets): Pantothenate and CoA biosynthesis
Organism: Clostridiales bacterium VE202-14
7 reactions and 5 genes.
The model file names no subsystems; reactions are grouped by the subsystem or pathway that their identifiers have in BiGG, VMH, KEGG or MetaCyc, so a group may be only a fragment of its pathway.

reaction | equation | compartment | EC | gene rule | PMID
rxn06023_c0: CoA:apo-[acyl-carrier-protein] pantetheinephosphotransferase | apo-ACP + CoA ⇌ Adenosine 3-5-bisphosphate + ACP | cytosol | 2.7.8.-, 2.7.8.7 | MCX7951487.1 | -
rxn12510_c0: ATP:pantothenate 4'-phosphotransferase | PAN + ATP → 4-phosphopantothenate + ADP + H+ | cytosol | 2.7.1.33 | MCX7950655.1 | -
rxn03047_c0: ATP:pantothenate 4'-phosphotransferase | N-Pantothenoylcysteine + ATP → (R)-4'-Phosphopantothenoyl-L-cysteine + ADP + H+ | cytosol | 2.7.1.33 | MCX7950655.1 | -
rxn02128_c0: ATP:pantothenate 4'-phosphotransferase | Pantetheine + ATP → ADP + H+ + Phosphopantetheine | cytosol | 2.7.1.33, 2.7.1.34 | MCX7950655.1 | -
rxn02175_c0: ATP:pantetheine-4'-phosphate adenylyltransferase | Phosphopantetheine + ATP → PPi + Dephospho-CoA | cytosol | 2.7.7.3 | MCX7951736.1 | -
rxn02186_c0: 2,3-Dihydroxy-3-methylbutanoate:NADP+ oxidoreductase (isomerizing) | ALCTT + NADPH + H+ ⇌ NADP + 2,3-Dihydroxy-isovalerate | cytosol | 1.1.1.86 | MCX7951676.1 | -
rxn00898_c0: 2,3-Dihydroxy-3-methylbutanoate hydro-lyase | 2,3-Dihydroxy-isovalerate → 3-Methyl-2-oxobutanoate + H2O | cytosol | 4.2.1.9 | MCX7951675.1 | -